A KEGG organism pathway
Organism: Candidatus Kinetoplastidibacterium crithidiae (ex Angomonas deanei ATCC 30255) (Prokaryotes > Bacteria > Betaproteobacteria > Kinetoplastidibacterium)
Genes are placed on KEGG's reference pathway by orthology. The organism may not use every step.

[Reaction sequence 1 (genes listed for only part of it)]
(1) CO2 + D-Ribulose 1,5-bisphosphate => 3-Phospho-D-glycerate. Reaction R00024. No gene is listed for this step.
(2) 3-Phospho-D-glycerate => 3-Phospho-D-glyceroyl phosphate. ATP + 3-Phospho-D-glycerate <=> ADP + 3-Phospho-D-glyceroyl phosphate (R01512, EC 2.7.2.3). Catalysed by phosphoglycerate kinase: CKCE_0738.
(3) 3-Phospho-D-glyceroyl phosphate => D-Glyceraldehyde 3-phosphate. D-Glyceraldehyde 3-phosphate + Orthophosphate + NAD+ <=> 3-Phospho-D-glyceroyl phosphate + NADH + H+ (R01061, EC 1.2.1.12). Catalysed by glyceraldehyde 3-phosphate dehydrogenase (phosphorylating): CKCE_0737.
(4) D-Glyceraldehyde 3-phosphate <=> Glycerone phosphate (R01015, EC 5.3.1.1). Catalysed by triosephosphate isomerase (TIM): tpiA (CKCE_0110).
(5) D-Glyceraldehyde 3-phosphate + Glycerone phosphate => D-Fructose 1,6-bisphosphate. D-Fructose 1,6-bisphosphate <=> Glycerone phosphate + D-Glyceraldehyde 3-phosphate (R01068, EC 4.1.2.13). Catalysed by fructose-bisphosphate aldolase, class II: CKCE_0740.
(6) D-Fructose 1,6-bisphosphate => D-Fructose 6-phosphate. D-Fructose 1,6-bisphosphate + H2O <=> D-Fructose 6-phosphate + Orthophosphate (R00762, EC 3.1.3.11). Catalysed by fructose-1,6-bisphosphatase I: CKCE_0254.
(7) D-Fructose 6-phosphate + D-Glyceraldehyde 3-phosphate <=> D-Erythrose 4-phosphate + D-Xylulose 5-phosphate (R01067, EC 2.2.1.1). Catalysed by transketolase: CKCE_0736.
(8) D-Erythrose 4-phosphate + Glycerone phosphate => Sedoheptulose 1,7-bisphosphate. Sedoheptulose 1,7-bisphosphate <=> Glycerone phosphate + D-Erythrose 4-phosphate (R01829, EC 4.1.2.13). Catalysed by fructose-bisphosphate aldolase, class II: CKCE_0740.
(9) From the product of step 7: D-Erythrose 4-phosphate + D-Fructose 6-phosphate => Sedoheptulose 7-phosphate + D-Glyceraldehyde 3-phosphate. Sedoheptulose 7-phosphate + D-Glyceraldehyde 3-phosphate <=> D-Erythrose 4-phosphate + D-Fructose 6-phosphate (R08575, EC 2.2.1.2). Catalysed by transaldolase: CKCE_0753.
(10) From the product of step 8: Sedoheptulose 1,7-bisphosphate => Sedoheptulose 7-phosphate. Reaction R01845. No gene is listed for this step.
(11) Sedoheptulose 7-phosphate + D-Glyceraldehyde 3-phosphate <=> D-Ribose 5-phosphate + D-Xylulose 5-phosphate (R01641, EC 2.2.1.1). Catalysed by transketolase: CKCE_0736.
(12) D-Ribose 5-phosphate <=> D-Ribulose 5-phosphate (R01056, EC 5.3.1.6). Catalysed by ribose 5-phosphate isomerase A: CKCE_0024.
(13) From the product of step 11: D-Xylulose 5-phosphate => D-Ribulose 5-phosphate. D-Ribulose 5-phosphate <=> D-Xylulose 5-phosphate (R01529, EC 5.1.3.1). Catalysed by ribulose-phosphate 3-epimerase: CKCE_0652.
(14) D-Ribulose 5-phosphate => D-Ribulose 1,5-bisphosphate. Reaction R01523. No gene is listed for this step.

[Reaction sequence 2 (genes listed for only part of it)]
(1) Phosphoenolpyruvate => Oxaloacetate. Orthophosphate + Oxaloacetate <=> H2O + Phosphoenolpyruvate + CO2 (R00345, EC 4.1.1.31). Catalysed by phosphoenolpyruvate carboxylase: CKCE_0685.
(2) Oxaloacetate => (S)-Malate. Reaction R00343. No gene is listed for this step.
(3) (S)-Malate <=> Pyruvate + CO2. (S)-Malate + NADP+ <=> Pyruvate + CO2 + NADPH + H+ (R00216, EC 1.1.1.40). Catalysed by malate dehydrogenase (oxaloacetate-decarboxylating)(NADP+): CKCE_0175.
(4) Pyruvate => Phosphoenolpyruvate. Reaction R00206. No gene is listed for this step.

This pathway is Carbon fixation in photosynthetic organisms - Candidatus Kinetoplastidibacterium crithidiae (ex Angomonas deanei ATCC 30255).
KEGG pathway kci00710
Class: Metabolism > Energy metabolism
